One subsystem of AGORA2 Streptococcus pneumoniae GA52306, a genome-scale metabolic model of Streptococcus pneumoniae GA52306, version 2.01: 5 reactions and 3 genes.

1. Alanyl Aminopeptidase (Cys-Gly), EC 3.4.11.1, 3.4.11.2, 3.4.11.23, 3.4.13.-, 3.4.13.18
   L-cysteinylglycine + H2O => L-cysteine + Glycine  (cytosol)
   Genes: SPAR115_RS08345 or SPAR115_RS04350

2. Gamma-Glutamylcysteine Synthetase, EC 6.3.2.2
   ATP + L-cysteine + L-glutamate => ADP + gamma-L-Glutamyl-L-cysteine + H+ + phosphate  (cytosol)

3. Glutathione Synthetase, EC 6.3.2.3
   ATP + gamma-L-Glutamyl-L-cysteine + Glycine => ADP + Reduced glutathione + H+ + phosphate  (cytosol)

4. glutathione disulfide reductase, EC 1.8.1.7
   2 Reduced glutathione + NADP+ <=> Oxidized glutathione + H+ + NADPH  (cytosol)
   Genes: SPAR115_RS06950

5. Gamma-glutamyltransferase, EC 2.3.2.2
   L-cysteinylglycine + L-glutamate => Reduced glutathione + H2O  (cytosol)

Genes: SPAR115_RS08345, SPAR115_RS04350, SPAR115_RS06950

Subsystem: Glutathione metabolism